A KEGG organism pathway
Organism: Neisseria meningitidis WUE 2594 (serogroup A) (Prokaryotes > Bacteria > Betaproteobacteria > Neisseria)
Derived from the reference map by orthology, which does not show that the pathway is active here.

[Reaction sequence 1]
Step 1: L-Aspartate => 4-Phospho-L-aspartate. ATP + L-Aspartate <=> ADP + 4-Phospho-L-aspartate (R00480, EC 2.7.2.4). Catalysed by aspartate kinase: lysC (NMAA_1196).
Step 2: 4-Phospho-L-aspartate => L-Aspartate 4-semialdehyde. L-Aspartate 4-semialdehyde + Orthophosphate + NADP+ <=> 4-Phospho-L-aspartate + NADPH + H+ (R02291, EC 1.2.1.11). Catalysed by aspartate-semialdehyde dehydrogenase: asd (NMAA_0078).
Step 3: L-Aspartate 4-semialdehyde => (2S,4S)-4-Hydroxy-2,3,4,5-tetrahydrodipicolinate. L-Aspartate 4-semialdehyde + Pyruvate <=> (2S,4S)-4-Hydroxy-2,3,4,5-tetrahydrodipicolinate + H2O (R10147, EC 4.3.3.7). Catalysed by 4-hydroxy-tetrahydrodipicolinate synthase: dapA (NMAA_0728).
Step 4: (2S,4S)-4-Hydroxy-2,3,4,5-tetrahydrodipicolinate => 2,3,4,5-Tetrahydrodipicolinate. 2,3,4,5-Tetrahydrodipicolinate + NAD+ + H2O <=> (2S,4S)-4-Hydroxy-2,3,4,5-tetrahydrodipicolinate + NADH + H+ (R04198, EC 1.17.1.8). Catalysed by 4-hydroxy-tetrahydrodipicolinate reductase: dapB (NMAA_1777). Alternatively: 2,3,4,5-Tetrahydrodipicolinate + NADP+ + H2O <=> (2S,4S)-4-Hydroxy-2,3,4,5-tetrahydrodipicolinate + NADPH + H+ (R04199, EC 1.17.1.8). Catalysed by 4-hydroxy-tetrahydrodipicolinate reductase: dapB.
Step 5: 2,3,4,5-Tetrahydrodipicolinate => N-Succinyl-2-L-amino-6-oxoheptanedioate. Succinyl-CoA + 2,3,4,5-Tetrahydrodipicolinate + H2O <=> CoA + N-Succinyl-2-L-amino-6-oxoheptanedioate (R04365, EC 2.3.1.117). Catalysed by 2,3,4,5-tetrahydropyridine-2,6-dicarboxylate N-succinyltransferase: dapD (NMAA_1654).
Step 6: N-Succinyl-2-L-amino-6-oxoheptanedioate <=> N-Succinyl-LL-2,6-diaminoheptanedioate. N-Succinyl-LL-2,6-diaminoheptanedioate + 2-Oxoglutarate <=> N-Succinyl-2-L-amino-6-oxoheptanedioate + L-Glutamate (R04475, EC 2.6.1.17). Catalysed by acetylornithine/N-succinyldiaminopimelate aminotransferase: argD (NMAA_1098); N-succinyldiaminopimelate aminotransferase: NMAA_0717.
Step 7: N-Succinyl-LL-2,6-diaminoheptanedioate => LL-2,6-Diaminoheptanedioate. N-Succinyl-LL-2,6-diaminoheptanedioate + H2O <=> Succinate + LL-2,6-Diaminoheptanedioate (R02734, EC 3.5.1.18). Catalysed by succinyl-diaminopimelate desuccinylase: dapE (NMAA_1224).
Step 8: LL-2,6-Diaminoheptanedioate <=> meso-2,6-Diaminoheptanedioate (R02735, EC 5.1.1.7). Catalysed by diaminopimelate epimerase: dapF (NMAA_0593).
Step 9: meso-2,6-Diaminoheptanedioate => L-Lysine. meso-2,6-Diaminoheptanedioate <=> L-Lysine + CO2 (R00451, EC 4.1.1.20). Catalysed by diaminopimelate decarboxylase: lysA (NMAA_0177).

[Further reactions]
meso-2,6-Diaminoheptanedioate => UDP-N-acetylmuramoyl-L-alanyl-gamma-D-glutamyl-meso-2,6-diaminopimelate. ATP + UDP-N-acetylmuramoyl-L-alanyl-D-glutamate + meso-2,6-Diaminoheptanedioate <=> ADP + Orthophosphate + UDP-N-acetylmuramoyl-L-alanyl-gamma-D-glutamyl-meso-2,6-diaminopimelate (R02788, EC 6.3.2.13). Catalysed by UDP-N-acetylmuramoyl-L-alanyl-D-glutamate--2,6-diaminopimelate ligase: murE (NMAA_1521).
UDP-N-acetylmuramoyl-L-alanyl-gamma-D-glutamyl-meso-2,6-diaminopimelate => UDP-N-acetylmuramoyl-L-alanyl-D-glutamyl-6-carboxy-L-lysyl-D-alanyl-D-alanine. ATP + UDP-N-acetylmuramoyl-L-alanyl-gamma-D-glutamyl-meso-2,6-diaminopimelate + D-Alanyl-D-alanine <=> ADP + Orthophosphate + UDP-N-acetylmuramoyl-L-alanyl-D-glutamyl-6-carboxy-L-lysyl-D-alanyl-D-alanine (R04617, EC 6.3.2.10). Catalysed by UDP-N-acetylmuramoyl-tripeptide--D-alanyl-D-alanine ligase: murF (NMAA_1519).
L-Homoserine <=> L-Aspartate 4-semialdehyde. L-Homoserine + NAD+ <=> L-Aspartate 4-semialdehyde + NADH + H+ (R01773, EC 1.1.1.3). Catalysed by homoserine dehydrogenase: hom (NMAA_0941).
L-Homoserine <=> L-Aspartate 4-semialdehyde. L-Homoserine + NADP+ <=> L-Aspartate 4-semialdehyde + NADPH + H+ (R01775, EC 1.1.1.3). Catalysed by homoserine dehydrogenase: hom.

The pathway described above: Lysine biosynthesis - Neisseria meningitidis WUE 2594 (serogroup A)
KEGG pathway nmw00300
Class: Metabolism > Amino acid metabolism

[Modules complete in this genome]
Lysine biosynthesis, succinyl-DAP pathway, aspartate => lysine (M00016)
